One subsystem of AGORA2 Burkholderia cenocepacia PC184, a genome-scale metabolic model of Burkholderia cenocepacia PC184, version 2.01: 12 reactions and 16 genes.

1. 1,4-beta-D-Glucan glucohydrolase, EC 3.2.1.21
   cellobiose + H2O → 2 D-glucose  (cytosol)
   Genes: BCPG_RS18870 or (BCPG_RS18270 or WP_034174834.1)

2. beta-glucosidase (methyl-alpha-D-glucoside), EC 3.2.1.21
   H2O + alpha-Methyl-D-glucoside ⇌ D-glucose + methanol  (cytosol)
   Genes: BCPG_RS18870

3. beta-glucosidase, EC 3.2.1.21
   H2O + beta-Methylglucoside ⇌ D-glucose + methanol  (cytosol)
   Genes: BCPG_RS18870

4. Sucrose:sucrose 1F-beta-D-fructosyltransferase
   2 Sucrose ⇌ 1F-beta-D-Fructosylsucrose + D-glucose  (cytosol)
   Genes: WP_006480826.1 or WP_006478688.1 or WP_012328139.1 or BCPG_RS03625

5. beta-fructofuranosidase, EC 3.2.1.26
   H2O + Sucrose 6-phosphate → D-Fructose + D-Glucose 6-phosphate  (cytosol)

6. alpha,alpha-trehalose-phosphate synthase (UDP-forming), EC 2.4.1.15
   D-Glucose 6-phosphate + UDPglucose → H+ + alpha,alpha-Trehalose 6-phosphate + UDP  (cytosol)
   Genes: BCPG_RS17150 or BCPG_RS12560 or BCPG_RS03240

7. trehalose-phosphatase, EC 3.1.3.12
   H2O + alpha,alpha-Trehalose 6-phosphate → phosphate + Trehalose  (cytosol)
   Genes: BCPG_RS03245

8. Alpha, Alpha-Trehalase, EC 3.2.1.28
   H2O + Trehalose → 2 D-glucose  (cytosol)
   Genes: BCPG_RS27510 or WP_034175220.1

9. D Glucose 1 phosphate D glucose 1 phosphate 6 phosphotransferase irreversible
   2 D-Glucose 1-phosphate + H+ → Alpha-D-Glucose 1,6-bisphosphate + D-glucose  (cytosol)
   Genes: WP_006475919.1

10. Alpha-Glucosidase, EC 3.2.1.20
   H2O + Maltose → 2 D-glucose  (cytosol)
   Genes: WP_034175440.1

11. maltose-6-phosphate hydrolase, EC 3.2.1.122
   H2O + Maltose 6-phosphate → D-Glucose 6-phosphate + D-glucose  (cytosol)

12. maltose O-acetyltransferase, EC 2.3.1.79
   Acetyl-CoA + Maltose ⇌ Acetyl-maltose + CoA  (cytosol)
   Genes: BCPG_RS09775

Genes: BCPG_RS18870, BCPG_RS18270, WP_034174834.1, WP_006475919.1, WP_034175440.1, BCPG_RS09775, WP_006480826.1, WP_006478688.1, WP_012328139.1, BCPG_RS03625, BCPG_RS03245, BCPG_RS17150, BCPG_RS12560, BCPG_RS03240, BCPG_RS27510, WP_034175220.1

Subsystem: Starch and sucrose metabolism